Skeletal Muscle ['T3(81363)'] (ACabbia/tissueModels-distance): Reactions with no subsystem (part 2 of 2)
Organism: an organism or community that the file does not name
241 reactions and 178 genes.

117. RE3394 (RE3394M)
   3-oxo-8(S)-hydroxy-hexadeca-6E,10Z-dienoate + coenzyme A(4-) ⇌ 6(S)-hydroxy-tetradeca-4E,8Z-dienoate + acetyl-CoA(4-)  (mitochondrion)
   Genes: HGNC:4801 or HGNC:4803 or HGNC:83

118. RE3396 (RE3396M)
   3-oxo-10(S)-hydroxy-octadeca-6E,8E,12Z-trienoate + coenzyme A(4-) ⇌ 8(S)-hydroxy-hexadeca-4E,6E-10Z-trienoate + acetyl-CoA(4-)  (mitochondrion)
   Genes: HGNC:4801 or HGNC:4803 or HGNC:83

119. RE3400 (RE3400M)
   3-oxo-6(S)-hydroxy-tetradec-8Z-enoate + coenzyme A(4-) ⇌ 4(S)-hydroxy-dodec-6Z-enoate + acetyl-CoA(4-)  (mitochondrion)
   Genes: HGNC:4801 or HGNC:4803 or HGNC:83

120. RE2910 (RE2910M)
   3(S)-3-hydroxydodecen-(5Z)-oyl-CoA + NAD(1-) ⇌ 3-oxolaur-cis-5-enoyl-CoA + H+ + NADH(2-)  (mitochondrion)
   Genes: HGNC:4799 or HGNC:4800 or (HGNC:4801 and HGNC:4803)

121. RE3250 (RE3250M)
   24(R),25(R)-varanoyl-CoA + NAD(1-) ⇌ 3alpha,7alpha,12alpha-trihydroxy-24-oxo-5beta-cholestan-26-oyl-CoA(4-) + H+ + NADH(2-)  (mitochondrion)
   Genes: HGNC:3247 or HGNC:4799 or HGNC:4800 or HGNC:5213

122. RE3387 (RE3387M)
   3(S),8(R)-dihydroxy-6E,10Z-hexadecadienoate + NAD(1-) ⇌ 3-oxo-8(R)-hydroxy-hexadeca-6E,10Z-dienoate + H+ + NADH(2-)  (mitochondrion)
   Genes: HGNC:3247 or HGNC:4799 or HGNC:4800 or HGNC:5213

123. RE3393 (RE3393M)
   3(S),6(R)-dihydroxy-tetradec-8Z-enoate + NAD(1-) ⇌ 3-oxo-6(R)-hydroxy-tetradec-8-cis-enoate + H+ + NADH(2-)  (mitochondrion)
   Genes: HGNC:3247 or HGNC:4799 or HGNC:4800 or HGNC:5213

124. RE3399 (RE3399M)
   3(S),8(S)-dihydroxy-6E,10Z-hexadecadienoate + NAD(1-) ⇌ 3-oxo-8(S)-hydroxy-hexadeca-6E,10Z-dienoate + H+ + NADH(2-)  (mitochondrion)
   Genes: HGNC:3247 or HGNC:4799 or HGNC:4800 or HGNC:5213

125. RE3402 (RE3402M)
   3(S),6(S)-dihydroxy-tetradec-8Z-enoate + NAD(1-) ⇌ 3-oxo-6(S)-hydroxy-tetradec-8Z-enoate + H+ + NADH(2-)  (mitochondrion)
   Genes: HGNC:3247 or HGNC:4799 or HGNC:4800 or HGNC:5213

126. RE2913 (RE2913M)
   palmitoleoyl-CoA(4-) + FAD ⇌ trans,cis-hexadeca-2,9-dienoyl-CoA + FADH2(2-)  (mitochondrion)
   Genes: HGNC:89 or HGNC:88 or HGNC:92 or HGNC:21497

127. RE2919 (RE2919M)
   trans,cis-hexadeca-2,9-dienoyl-CoA + H2O ⇌ (S)-3-hydroxypalmitoleoyl-CoA  (mitochondrion)
   Genes: HGNC:3151 or HGNC:3247 or HGNC:4801 or HGNC:4803

128. RE3184 (RE3184M)
   4(R),8-dimethyl-nonanoyl-CoA + FAD ⇌ 4(R),8-dimethyl-trans-2-nonenoyl-CoA + FADH2(2-)  (mitochondrion)
   Genes: HGNC:88 or HGNC:89 or HGNC:91

129. Lauroyl-CoA:acetyl-CoA C-acyltransferase Fatty acid elongation in mitochondria / Fatty acid metabolism EC:2.3.1.16 (r0639)
   3-oxotetradecanoyl-CoA + coenzyme A(4-) → acetyl-CoA(4-) + lauroyl-CoA(4-)  (mitochondrion)
   Genes: (HGNC:4803 and HGNC:82) or (HGNC:4803 and HGNC:83)

130. myristoyl-CoA:acetylCoA C-myristoyltransferase Fatty acid elongation in mitochondria / Fatty acid metabolism EC:2.3.1.16 (r0653)
   3-oxopalmitoyl-CoA(4-) + coenzyme A(4-) → acetyl-CoA(4-) + myristoyl-CoA(4-)  (mitochondrion)
   Genes: (HGNC:4803 and HGNC:82) or (HGNC:4803 and HGNC:83)

131. carnitine O-hexanoyl transferase (C60CPT2)
   O-hexanoylcarnitine + coenzyme A(4-) → (R)-carnitine + hexanoyl-CoA(4-)  (mitochondrion)
   Genes: HGNC:2330

132. carnitine O-hexanoyl transferase (C100CPT2)
   O-decanoylcarnitine + coenzyme A(4-) → (R)-carnitine + decanoyl-CoA(4-)  (mitochondrion)
   Genes: HGNC:2330

133. carnitine transferase (C120CPT2)
   coenzyme A(4-) + O-lauroyl-L-carnitine → (R)-carnitine + lauroyl-CoA(4-)  (mitochondrion)
   Genes: HGNC:2330

134. FAOXC204184m2
   coenzyme A(4-) + (8Z,11Z,14Z,17Z)-icosatetraenoyl-CoA(4-) + FAD + H2O + NAD(1-) → acetyl-CoA(4-) + FADH2(2-) + H+ + NADH(2-) + (6Z,9Z,12Z,15Z)-octadecatetraenoyl-CoA(4-)  (mitochondrion)
   Genes: (HGNC:21497 and HGNC:4801 and HGNC:4803) or (HGNC:30211 and HGNC:4801 and HGNC:4803) or (HGNC:4801 and HGNC:4803 and HGNC:88) or (HGNC:4801 and HGNC:4803 and HGNC:92)

135. trans-4-Hydroxy-L-proline:NADP+ 5-oxidoreductase Arginine and proline metabolism EC:1.5.1.2 (r0618)
   trans-4-hydroxy-L-proline + NADP(3-) → (3R,5S)-1-pyrroline-3-hydroxy-5-carboxylic acid + 2 H+ + NADPH(4-)  (mitochondrion)
   Genes: HGNC:30262 or HGNC:9721

136. trans-Hex-2-enoyl-CoA reductase Fatty acid elongation in mitochondria EC:1.3.1.38 (r0791)
   trans-hex-2-enoyl-CoA + NADPH(4-) → 3 H+ + hexanoyl-CoA(4-) + NADP(3-)  (mitochondrion)
   Genes: HGNC:18281 or HGNC:19691

137. RE1711 (RE1711M)
   5-hydroxytryptophol + NADP(3-) ⇌ (5-hydroxyindol-3-yl)acetaldehyde + H+ + NADPH(4-)  (mitochondrion)
   Genes: HGNC:16354

138. RE3391 (RE3391M)
   8(R)-hydroxy-hexadeca-2E,4E,6E,10Z-tetraenoate + H+ + NADPH(4-) ⇌ 8(R)-hydroxy-hexadeca-2E,6E,10Z-trienoate + NADP(3-)  (mitochondrion)
   Genes: HGNC:2753

139. RE3386 (RE3386M)
   8(R)-hydroxy-hexadeca-2E,6E,10Z-trienoate + H2O ⇌ 3(S),8(R)-dihydroxy-6E,10Z-hexadecadienoate  (mitochondrion)
   Genes: HGNC:3151 or HGNC:3247 or HGNC:4801 or HGNC:4803

140. RE3392 (RE3392M)
   6(R)-hydroxy-tetradeca-2E,4E,8Z-trienoate + H+ + NADPH(4-) ⇌ 6(R)-hydroxy-tetradeca-2E,8Z-dienoate + NADP(3-)  (mitochondrion)
   Genes: HGNC:2753

141. RE3390 (RE3390M)
   6(R)-hydroxy-tetradeca-2E,8Z-dienoate + H2O ⇌ 3(S),6(R)-dihydroxy-tetradec-8Z-enoate  (mitochondrion)
   Genes: HGNC:3151 or HGNC:3247 or HGNC:4801 or HGNC:4803

142. RE3403 (RE3403M)
   8(S)-hydroxy-hexadeca-2E,4E,6E,10Z-tetraenoate + H+ + NADPH(4-) ⇌ 8(S)-hydroxy-hexadeca-2E,6E,10Z-trienoate + NADP(3-)  (mitochondrion)
   Genes: HGNC:2753

143. RE3398 (RE3398M)
   8(S)-hydroxy-hexadeca-2E,6E,10Z-trienoate + H2O ⇌ 3(S),8(S)-dihydroxy-6E,10Z-hexadecadienoate  (mitochondrion)
   Genes: HGNC:3151 or HGNC:3247 or HGNC:4801 or HGNC:4803

144. RE3404 (RE3404M)
   6(S)-hydroxy-tetradeca-2E,4E,8Z-trienoate + H+ + NADPH(4-) ⇌ 6(S)-hydroxy-tetradeca-2E,8Z-dienoate + NADP(3-)  (mitochondrion)
   Genes: HGNC:2753

145. RE3401 (RE3401M)
   6(S)-hydroxy-tetradeca-2E,8Z-dienoate + H2O ⇌ 3(S),6(S)-dihydroxy-tetradec-8Z-enoate  (mitochondrion)
   Genes: HGNC:3151 or HGNC:3247 or HGNC:4801 or HGNC:4803

146. Phenylacetaldehyde:NAD+ oxidoreductase Phenylalanine metabolism / Styrene degradation EC:1.2.1.5 EC:1.2.1.39 (r0546)
   H2O + NAD(1-) + phenylacetaldehyde → 2 H+ + NADH(2-) + phenylacetate  (mitochondrion)
   Genes: HGNC:405 or HGNC:409 or HGNC:410 or HGNC:411

147. (S)-3-Hydroxytetradecanoyl-CoA:NAD+ oxidoreductase Fatty acid elongation in mitochondria / Fatty acid metabolism EC:1.1.1.35 EC:1.1.1.211 (r0718)
   (S)-3-hydroxytetradecanoyl-CoA(4-) + NAD(1-) → 3-oxotetradecanoyl-CoA + H+ + NADH(2-)  (mitochondrion)
   Genes: HGNC:4799 or (HGNC:4801 and HGNC:4803)

148. formate-tetrahydrofolate ligase, mitochondrial (FTHFLm)
   ATP(4-) + formate + (6S)-5,6,7,8-tetrahydrofolate(2-) → 10-formyltetrahydrofolate(2-) + ADP(3-) + phosphate  (mitochondrion)
   Genes: HGNC:21055 or HGNC:7432

149. L-Histidine:4-aminobutanoate ligase (AMP-forming) Urea cycle and metabolism of amino groups EC:6.3.2.11 (r0465)
   gamma-aminobutyric acid + ATP(4-) + L-histidine → Homocarnosine + AMP(2-) + H+ + diphosphate(3-)  (cytoplasm)
   Genes: HGNC:29268

150. 2-Deoxyadenosine 5-diphosphate:oxidized-thioredoxin 2-oxidoreductase Purine metabolism EC:1.17.4.1 (r0472)
   dGTP + H2O + thioredoxin disulfide ⇌ GTP(4-) + thioredoxin  (cytoplasm)
   Genes: HGNC:10451 and HGNC:10452 and HGNC:17296

151. 2-Deoxyadenosine 5-diphosphate:oxidized-thioredoxin 2-oxidoreductase Purine metabolism EC:1.17.4.1 (r0475)
   dUTP + H2O + thioredoxin disulfide ⇌ thioredoxin + UTP(4-)  (cytoplasm)
   Genes: HGNC:10451 and HGNC:10452 and HGNC:17296

152. dUTP:cytidine 5-phosphotransferase Pyrimidine metabolism EC:2.7.1.48 (r0531)
   cytidine + dUTP ⇌ CMP(2-) + dUDP(3-) + H+  (cytoplasm)

153. dUTP:uridine 5-phosphotransferase Pyrimidine metabolism EC:2.7.1.48 (r1156)
   dUTP + uridine ⇌ dUDP(3-) + H+ + UMP(2-)  (cytoplasm)
   Genes: HGNC:12562 or HGNC:14859 or HGNC:15938

154. Sphinganine-1-phosphate pamlmitaldehyde-lyase Sphingolipid metabolism EC:4.1.2.27 (r0537)
   O-phosphonatoethanaminium(1-) + hexadecanal → sphinganine 1-phosphate(1-)  (cytoplasm)
   Genes: HGNC:10817

155. Cysteamine:oxygen oxidoreductase Taurine and hypotaurine metabolism EC:1.13.11.19 (r0539)
   cysteaminium + dioxygen ⇌ H+ + hypotaurine  (cytoplasm)
   Genes: HGNC:23506

156. ATP:pantetheine-4-phosphate adenylyltransferase Pantothenate and CoA biosynthesis EC:2.7.7.3 (r0590)
   ATP(4-) + H+ + pantetheine 4'-phosphate(2-) → 3'-dephospho-CoA(2-) + diphosphate(3-)  (mitochondrion)
   Genes: HGNC:29932

157. ATP:dephospho-CoA 3-phosphotransferase Pantothenate and CoA biosynthesis EC:2.7.1.24 (r0033)
   ATP(4-) + 3'-dephospho-CoA(2-) → ADP(3-) + coenzyme A(4-) + H+  (mitochondrion)
   Genes: HGNC:29932

158. (S)-Methylmalonate semialdehyde:oxygen oxidoreductase Valine, leucine and isoleucine degradation EC:1.2.3.1 (r0644)
   2-methyl-3-oxopropanoate + H2O + dioxygen → methylmalonic acid + hydrogen peroxide + H+  (cytoplasm)
   Genes: HGNC:553

159. (S)-3-Hydroxydodecanoyl-CoA hydro-lyase Fatty acid elongation in mitochondria / Fatty acid metabolism EC:4.2.1.17 (r0660)
   (S)-3-hydroxylauroyl-CoA(4-) ⇌ trans-dodec-2-enoyl-CoA(4-) + H2O  (mitochondrion)
   Genes: (HGNC:4801 and HGNC:4803) or HGNC:3151

160. (S)-3-Hydroxyhexadecanoyl-CoA hydro-lyase Fatty acid elongation in mitochondria / Fatty acid metabolism EC:4.2.1.17 (r0716)
   H2O + (E)-hexadec-2-enoyl-CoA(4-) → (S)-3-hydroxypalmitoyl-CoA(4-)  (mitochondrion)
   Genes: HGNC:3151 and HGNC:3247 and HGNC:4801

161. (S)-3-Hydroxyhexadecanoyl-CoA hydro-lyase Fatty acid elongation in mitochondria / Fatty acid metabolism EC:4.2.1.17 (r0717)
   H2O + (E)-hexadec-2-enoyl-CoA(4-) → (S)-3-hydroxypalmitoyl-CoA(4-)  (peroxisome)
   Genes: HGNC:3151 and HGNC:3247 and HGNC:4801

162. (S)-3-Hydroxytetradecanoyl-CoA:NAD+ oxidoreductase Fatty acid elongation in mitochondria / Fatty acid metabolism EC:1.1.1.35 EC:1.1.1.211 (r0719)
   (S)-3-hydroxytetradecanoyl-CoA(4-) + NAD(1-) → 3-oxotetradecanoyl-CoA + H+ + NADH(2-)  (peroxisome)
   Genes: HGNC:3247 or HGNC:5213

163. RE2908 (RE2908X)
   (S)-3-hydroxypalmitoleoyl-CoA + NAD(1-) ⇌ 3-oxopalmitoleoyl-CoA + H+ + NADH(2-)  (peroxisome)
   Genes: HGNC:3247 or HGNC:5213

164. RE2916 (RE2916X)
   3-oxopalmitoleoyl-CoA + coenzyme A(4-) ⇌ cis-myrist-7-enoyl-CoA + acetyl-CoA(4-)  (peroxisome)
   Genes: HGNC:82

165. RE2914 (RE2914X)
   cis-myrist-7-enoyl-CoA + FAD ⇌ trans,cis-myristo-2,7-dienoyl-CoA + FADH2(2-)  (peroxisome)
   Genes: HGNC:119 or HGNC:121

166. RE2913 (RE2913X)
   palmitoleoyl-CoA(4-) + FAD ⇌ trans,cis-hexadeca-2,9-dienoyl-CoA + FADH2(2-)  (peroxisome)
   Genes: HGNC:119 or HGNC:121

167. RE2915 (RE2915X)
   trans,cis-dodeca-2,5-dienoyl-CoA + FADH2(2-) ⇌ cis-laur-5-enoyl-CoA + FAD  (peroxisome)
   Genes: HGNC:119 or HGNC:121

168. RE2917 (RE2917X)
   3-oxomyrist-7-enoyl-CoA + coenzyme A(4-) ⇌ cis-laur-5-enoyl-CoA + acetyl-CoA(4-)  (peroxisome)
   Genes: HGNC:82

169. RE3097 (RE3097X)
   3-oxo-(4R,8R,12R)-trimethyl-tridecanoyl-CoA + coenzyme A(4-) ⇌ (2R,6R,10R)-trimethyl-hendecanoyl-CoA + acetyl-CoA(4-)  (peroxisome)
   Genes: HGNC:82

170. RE3139 (RE3139X)
   3-oxo-all-cis-6,9,12,15,18,21-tetracosahexaenoyl-CoA + coenzyme A(4-) ⇌ acetyl-CoA(4-) + docosahexaenoyl-CoA(4-)  (peroxisome)
   Genes: HGNC:82

171. RE2909 (RE2909X)
   cis-(3S)-hydroxytetradec-7-enoyl-CoA + NAD(1-) ⇌ 3-oxomyrist-7-enoyl-CoA + H+ + NADH(2-)  (peroxisome)
   Genes: HGNC:3247 or HGNC:5213

172. RE2910 (RE2910X)
   3(S)-3-hydroxydodecen-(5Z)-oyl-CoA + NAD(1-) ⇌ 3-oxolaur-cis-5-enoyl-CoA + H+ + NADH(2-)  (peroxisome)
   Genes: HGNC:3247 or HGNC:5213

173. RE3088 (RE3088X)
   3(R)-hydroxy-(4R,8R,12R)-trimethyl-tridecanoyl-CoA + NAD(1-) ⇌ 3-oxo-(4R,8R,12R)-trimethyl-tridecanoyl-CoA + H+ + NADH(2-)  (peroxisome)
   Genes: HGNC:3247 or HGNC:5213

174. RE3093 (RE3093X)
   3(R)-hydroxy-(2S,6R,10)-trimethyl-hendecanoyl-CoA + NAD(1-) ⇌ 3-oxo-(2S,6R,10R)-trimethyl-hendecanoyl-CoA + H+ + NADH(2-)  (peroxisome)
   Genes: HGNC:3247 or HGNC:5213

175. RE3090 (RE3090X)
   3-oxo-(2S,6R,10R)-trimethyl-hendecanoyl-CoA + coenzyme A(4-) ⇌ 4(R),8-dimethyl-nonanoyl-CoA + propionyl-CoA(4-)  (peroxisome)
   Genes: HGNC:82

176. RE3141 (RE3141X)
   (3S)-hydroxy-tetracosa-6,9,12,15,18,21-all-cis-hexaenoyl-CoA + NAD(1-) ⇌ 3-oxo-all-cis-6,9,12,15,18,21-tetracosahexaenoyl-CoA + H+ + NADH(2-)  (peroxisome)
   Genes: HGNC:3247 or HGNC:5213

177. RE3250 (RE3250X)
   24(R),25(R)-varanoyl-CoA + NAD(1-) ⇌ 3alpha,7alpha,12alpha-trihydroxy-24-oxo-5beta-cholestan-26-oyl-CoA(4-) + H+ + NADH(2-)  (peroxisome)
   Genes: HGNC:3247 or HGNC:5213

178. (S)-Hydroxydecanoyl-CoA hydro-lyase Fatty acid elongation in mitochondria / Fatty acid metabolism EC:4.2.1.17 (r0728)
   (S)-3-hydroxydecanoyl-CoA(4-) ⇌ trans-dec-2-enoyl-CoA(4-) + H2O  (mitochondrion)
   Genes: HGNC:3151 and HGNC:3247 and HGNC:4801

179. Uroporphyrinogen I carboxy-lyase Porphyrin and chlorophyll metabolism EC:4.1.1.37 (r0774)
   uroporphyrinogen I(8-) + 4 H+ ⇌ coproporphyrinogen I(4-) + 4 CO2  (extracellular space)
   Genes: HGNC:12591

180. 3-Hydroxy-2-methylpropanoyl-CoA hydrolase EC:3.1.2.4 (r0779)
   3-hydroxy-2-methylpropanoyl-CoA(4-) + H2O → 3-hydroxy-2-isobutyrate + coenzyme A(4-) + H+  (mitochondrion)
   Genes: HGNC:4908

181. Spontaneous reaction (r0795)
   hydroxidodioxidosulfidosulfate(1-) + H2O → hydrosulfide + 2 H+ + sulfate  (cytoplasm)

182. Citrate oxaloacetate-lyase ((pro-3S)-CH2COO- -->acetate) Citrate cycle (TCA cycle) EC:4.1.3.6 (r1109)
   citrate(3-) → acetate + oxaloacetate(2-)  (mitochondrion)

183. 3-oxoacyl-ACP synthase, mitochondrial  Polyunsaturated fatty acid biosynthesis EC:2.3.1.85 (r1313)
   carboxyacetyl-[acyl-carrier protein] + palmitoyl-[acyl-carrier protein] ⇌ acyl-carrier protein + 3-Oxostearoyl-ACP + CO2  (cytoplasm)
   Genes: HGNC:26063

184. amylo-1,6-glucosidase, 4-alpha-glucanotransferase  EC:2.4.1.25 (r1391)
   phosphorylase-limit dextrin (glycogenin-1,6{4[1,4-Glc], 4[1,4-Glc]}) → Glycogenin-G7G1  (cytoplasm)
   Genes: HGNC:321

185. amylo-1,6-glucosidase, 4-alpha-glucanotransferase  EC:3.2.1.33 (r1392)
   Glycogenin-G7G1 + H2O → D-glucopyranose + glycogen, structure 3 (glycogenin-7[1,4-Glc])  (cytoplasm)
   Genes: HGNC:321

186. Carbonic acid hydro-lyase Nitrogen metabolism EC:4.2.1.1 (r1418)
   H+ + hydrogencarbonate ⇌ CO2 + H2O  (extracellular space)
   Genes: HGNC:1368 or HGNC:1371 or HGNC:1372 or HGNC:1373 or HGNC:1375 or HGNC:1380 or HGNC:1381 or HGNC:1382 or HGNC:1383 or HGNC:14914

187. EC:1.3.3.6 (r1443)
   lauroyl-CoA(4-) + dioxygen → trans-dodec-2-enoyl-CoA(4-) + hydrogen peroxide  (peroxisome)
   Genes: HGNC:119 or HGNC:121

188. (S)-3-Hydroxydodecanoyl-CoA hydro-lyase Fatty acid elongation in mitochondria / Fatty acid metabolism EC:4.2.1.17 (r0661)
   trans-dodec-2-enoyl-CoA(4-) + H2O → (S)-3-hydroxylauroyl-CoA(4-)  (peroxisome)
   Genes: HGNC:3151 and HGNC:3247 and HGNC:4801

189. (S)-3-Hydroxydodecanoyl-CoA:NAD+ oxidoreductase Fatty acid elongation in mitochondria / Fatty acid metabolism EC:1.1.1.211 EC:1.1.1.35 (r0723)
   (S)-3-hydroxylauroyl-CoA(4-) + NAD(1-) → 3-oxolauroyl-CoA + H+ + NADH(2-)  (peroxisome)
   Genes: HGNC:3247 or HGNC:5213

190. EC:1.3.3.6 (r1445)
   decanoyl-CoA(4-) + dioxygen → trans-dec-2-enoyl-CoA(4-) + hydrogen peroxide  (peroxisome)
   Genes: HGNC:119 or HGNC:121

191. (S)-Hydroxydecanoyl-CoA hydro-lyase Fatty acid elongation in mitochondria / Fatty acid metabolism EC:4.2.1.17 (r0729)
   trans-dec-2-enoyl-CoA(4-) + H2O → (S)-3-hydroxydecanoyl-CoA(4-)  (peroxisome)
   Genes: HGNC:3151 and HGNC:3247 and HGNC:4801

192. (S)-Hydroxydecanoyl-CoA:NAD+ oxidoreductase Fatty acid elongation in mitochondria / Fatty acid metabolism EC:1.1.1.211 EC:1.1.1.35 (r0727)
   (S)-3-hydroxydecanoyl-CoA(4-) + NAD(1-) → 3-oxodecanoyl-CoA + H+ + NADH(2-)  (peroxisome)
   Genes: HGNC:3247 and HGNC:4799 and HGNC:4801

193. EC:1.3.3.6 (r1446)
   butyryl-CoA(4-) + coenzyme Q10 → crotonoyl-CoA(4-) + ubiquinol-10  (mitochondrion)
   Genes: HGNC:119 or HGNC:121

194. RE1514 (RE1514X)
   ATP(4-) + coenzyme A(4-) + linoleate ⇌ AMP(2-) + linoleoyl-CoA + diphosphate(3-)  (peroxisome)
   Genes: HGNC:10996 or HGNC:16496 or HGNC:16526 or HGNC:3569 or HGNC:3570 or HGNC:3571

195. RE2912 (RE2912X)
   ATP(4-) + coenzyme A(4-) + palmitoleate ⇌ palmitoleoyl-CoA(4-) + AMP(2-) + diphosphate(3-)  (peroxisome)
   Genes: HGNC:10996 or HGNC:16496 or HGNC:16526 or HGNC:3569 or HGNC:3570 or HGNC:3571

196. RE1691 (RE1691M)
   hydrogen cyanide + thiosulfate(2-) ⇌ H+ + hydrogensulfite + thiocyanate  (mitochondrion)
   Genes: HGNC:12388

197. RE1860 (RE1860E), EC 3.1.4.16
   2',3'-cyclic UMP(1-) + H2O ⇌ 3'-UMP(2-) + H+  (extracellular space)
   Genes: HGNC:2158

198. RE2272 (RE2272L)
   neuromedin B + H2O ⇌ neuromedin B (1-3) + neuromedin B (4-10)  (lysosome)
   Genes: HGNC:2073

199. RE2514 (RE2514C)
   hypochlorous acid + H+ + nitrite ⇌ nitryl chloride + H2O  (cytoplasm)
   Genes: HGNC:12015 or HGNC:16753

200. RE2514 (RE2514L)
   hypochlorous acid + H+ + nitrite ⇌ nitryl chloride + H2O  (lysosome)
   Genes: HGNC:16753 or HGNC:7218

201. RE2541 (RE2541L)
   gama-CEHC-glucuronide + H2O ⇌ gama-carboxyethyl-hydroxychroman + D-glucuronate + H+  (lysosome)
   Genes: HGNC:4696

202. RE3381 (RE3381L)
   alpha-CEHC-glucuronide + H2O ⇌ 3-carboxy-alpha-chromanol + D-glucuronate + H+  (lysosome)
   Genes: HGNC:4696

203. RE2921 (RE2921M)
   trans,cis-dodeca-2,5-dienoyl-CoA + H2O ⇌ 3(S)-3-hydroxydodecen-(5Z)-oyl-CoA  (mitochondrion)
   Genes: HGNC:3151 or HGNC:3247 or HGNC:4801 or HGNC:4803

204. RE2995 (RE2995M)
   2-trans-cis,cis,cis,cis-4,8,11,14-eicosapentaenoyl-CoA ⇌ trans-3-cis-5,8,11,14-eicosapentaenoyl-CoA  (mitochondrion)
   Genes: HGNC:14601 or HGNC:2703 or HGNC:3149 or HGNC:3247

205. RE2995 (RE2995X)
   2-trans-cis,cis,cis,cis-4,8,11,14-eicosapentaenoyl-CoA ⇌ trans-3-cis-5,8,11,14-eicosapentaenoyl-CoA  (peroxisome)
   Genes: HGNC:14601 or HGNC:3149 or HGNC:3247

206. RE3072 (RE3072X)
   2-hydroxyphytanoyl-CoA ⇌ formyl-CoA(4-) + 4 H+ + Pristanal c  (peroxisome)
   Genes: HGNC:17856

207. RE3136 (RE3136C)
   5alpha-cholest-8-en-3beta-ol ⇌ 5alpha-cholest-7-en-3beta-ol  (cytoplasm)
   Genes: HGNC:3133

208. RE3145 (RE3145X)
   dioxygen + (6Z,9Z,12Z,15Z,18Z,21Z)-tetracosahexaenoyl-CoA(4-) → trans-2-all-cis-6,9,12,15,18,21-tetracosaheptaenoyl-CoA + hydrogen peroxide  (peroxisome)
   Genes: HGNC:119 or HGNC:120 or HGNC:121

209. RE3140 (RE3140X)
   trans-2-all-cis-6,9,12,15,18,21-tetracosaheptaenoyl-CoA + H2O ⇌ (3S)-hydroxy-tetracosa-6,9,12,15,18,21-all-cis-hexaenoyl-CoA  (peroxisome)
   Genes: HGNC:3247

210. RE3248 (RE3248M)
   3alpha,7alpha,12alpha-trihydroxy-5beta-cholest-24-en-26-oyl-CoA + H2O ⇌ 24(R),25(R)-varanoyl-CoA  (mitochondrion)
   Genes: HGNC:3151 or HGNC:3247 or HGNC:4801 or HGNC:4803

211. RE3248 (RE3248X)
   3alpha,7alpha,12alpha-trihydroxy-5beta-cholest-24-en-26-oyl-CoA + H2O ⇌ 24(R),25(R)-varanoyl-CoA  (peroxisome)
   Genes: HGNC:3247

212. RE3269 (RE3269C)
   H2O + 1-phosphatidyl-1D-myo-inositol 3,5-bisphosphate(5-) ⇌ 1-phosphatidyl-1D-myo-inositol 5-phosphate(3-) + phosphate  (cytoplasm)
   Genes: HGNC:7450 or HGNC:7451

213. RE3272 (RE3272N)
   H2O + 1-phosphatidyl-1D-myo-inositol 4-phosphate(3-) ⇌ 1-phosphatidyl-1D-myo-inositol(1-) + phosphate  (nucleus)

214. RE3582 (RE3582X)
   CoA-18-COOH-15E-dinor-LTE4 ⇌ 16E-18-oxo-18-CoA-dinor-LTE4  (peroxisome)
   Genes: HGNC:14601 or HGNC:3247

215. RE3587 (RE3587N)
   prostaglandin H1 ⇌ prostaglandin E1(1-)  (nucleus)
   Genes: HGNC:16049

216. isomerization(C10:1)m (FAOXC101m)
   trans-dec-3-enoyl-CoA(4-) → trans-dec-2-enoyl-CoA(4-)  (mitochondrion)
   Genes: HGNC:2703

217. fatty acid activation(C16br)x (FAOXC16BRx)
   ATP(4-) + coenzyme A(4-) + phytanate → AMP(2-) + phytanoyl-CoA(4-) + diphosphate(3-)  (peroxisome)
   Genes: HGNC:10996

218. FMNALKPle
   FMN(3-) + H2O → phosphate + riboflavin  (extracellular space)
   Genes: HGNC:122 or HGNC:437

219. glucose-6-phosphate dehydrogenase, endoplasmic reticulum (G6PDH1rer)
   D-glucopyranose 6-phosphate(2-) + NAD(1-) ⇌ 6-O-phosphonato-D-glucono-1,5-lactone(2-) + H+ + NADH(2-)  (endoplasmic reticulum)
   Genes: HGNC:4795

220. glucose 6-phosphate dehydrogenase, endoplasmic reticulum (G6PDH2rer)
   D-glucopyranose 6-phosphate(2-) + NADP(3-) ⇌ 6-O-phosphonato-D-glucono-1,5-lactone(2-) + H+ + NADPH(4-)  (endoplasmic reticulum)
   Genes: HGNC:4057 or HGNC:4795

221. Lanosterol,NADPH:oxygen oxidoreductase (14-methyl cleaving) Biosynthesis of steroids EC:1.14.13.70 (r0781)
   2 H+ + lanosterol + 3 NADPH(4-) + 3 dioxygen ⇌ 4,4-dimethyl-5alpha-cholesta-8,14,24-trien-3beta-ol + formate + 4 H2O + 3 NADP(3-)  (endoplasmic reticulum)
   Genes: HGNC:2649

222. hydroxysteroid (17-beta) dehydrogenase 7  Biosynthesis of steroids EC:1.1.1.270 (r1135)
   3-dehydro-4-methylzymosterol + H+ + NADPH(4-) ⇌ 4alpha-methylzymosterol + NADP(3-)  (endoplasmic reticulum)
   Genes: HGNC:5215

223. RE3346 (RE3346R)
   2 H+ + NADH(2-) + 3alpha,7alpha,12alpha-trihydroxy-5beta-cholestan-26-oic acid ⇌ H2O + NAD(1-) + 3alpha,7alpha,12alpha-trihydroxy-5beta-cholestan-26-al  (endoplasmic reticulum)
   Genes: HGNC:403 or HGNC:405

224. S-Aminomethyldihydrolipoylprotein:(6S)-tetrahydrofolate aminomethyltransferase (ammonia-forming) One carbon pool by folate EC:2.1.2.10 (r0522)
   H2O + (6R)-5,10-methenyltetrahydrofolate → (6S)-5-formyltetrahydrofolate(2-) + H+  (mitochondrion)
   Genes: HGNC:473

225. 5-Formyltetrahydrofolate cyclo-ligase (ADP-forming) One carbon pool by folate EC:6.3.3.2 (r0523)
   (6S)-5-formyltetrahydrofolate(2-) + ATP(4-) → ADP(3-) + (6R)-5,10-methenyltetrahydrofolate + phosphate  (mitochondrion)
   Genes: HGNC:7437

226. EC:2.3.1.26 (r1164)
   cholesterol + palmitoyl-CoA(4-) → cholesteryl palmitate + coenzyme A(4-)  (endoplasmic reticulum)
   Genes: HGNC:11177 or HGNC:11178

227. EC:3.1.1.13 (r1172)
   cholesteryl palmitate + H2O → cholesterol + H+ + palmitate  (endoplasmic reticulum)
   Genes: HGNC:1848 or HGNC:6617

228. EC:2.3.1.26 (r1165)
   cholesterol + (E)-hexadec-2-enoyl-CoA(4-) → Cholesterol-ester-palmn + coenzyme A(4-)  (endoplasmic reticulum)
   Genes: HGNC:11177 or HGNC:11178

229. EC:3.1.1.13 (r1174)
   Cholesterol-ester-palmn + H2O → cholesterol + H+ + palmitoleate  (endoplasmic reticulum)
   Genes: HGNC:1848 or HGNC:6617

230. EC:2.3.1.26 (r1166)
   cholesterol + stearoyl-CoA(4-) → cholesteryl stearate + coenzyme A(4-)  (endoplasmic reticulum)
   Genes: HGNC:11177 or HGNC:11178

231. EC:3.1.1.13 (r1175)
   cholesteryl stearate + H2O → cholesterol + H+ + stearate  (endoplasmic reticulum)
   Genes: HGNC:1848 or HGNC:6617

232. EC:2.3.1.26 (r1167)
   cholesterol + oleoyl-CoA(4-) → cholesteryl oleate + coenzyme A(4-)  (endoplasmic reticulum)
   Genes: HGNC:11177 or HGNC:11178

233. EC:3.1.1.13 (r1177)
   cholesteryl oleate + H2O → cholesterol + H+ + oleate  (endoplasmic reticulum)
   Genes: HGNC:1848 or HGNC:6617

234. EC:2.3.1.26 (r1168)
   cholesterol + linoleoyl-CoA → cholesteryl linoleate + coenzyme A(4-)  (endoplasmic reticulum)
   Genes: HGNC:11177 or HGNC:11178

235. EC:3.1.1.13 (r1179)
   cholesteryl linoleate + H2O → cholesterol + H+ + linoleate  (endoplasmic reticulum)
   Genes: HGNC:1848 or HGNC:6617

236. EC:2.3.1.26 (r1169)
   cholesterol + gamma-linolenoyl-CoA(4-) → Cholesterol-ester-ala + coenzyme A(4-)  (endoplasmic reticulum)
   Genes: HGNC:11177 or HGNC:11178

237. EC:3.1.1.13 (r1181)
   Cholesterol-ester-ala + H2O → cholesterol + H+ + alpha-linolenate  (endoplasmic reticulum)
   Genes: HGNC:1848 or HGNC:6617

238. EC:2.3.1.26 (r1170)
   cholesterol + gamma-linolenoyl-CoA(4-) → Cholesterol-ester-gla + coenzyme A(4-)  (endoplasmic reticulum)
   Genes: HGNC:11177 or HGNC:11178

239. EC:3.1.1.13 (r1182)
   Cholesterol-ester-gla + H2O → cholesterol + H+ + gamma-linolenate  (endoplasmic reticulum)
   Genes: HGNC:1848 or HGNC:6617

240. EC:2.3.1.26 (r1171)
   arachidonoyl-CoA(4-) + cholesterol → Cholesterol-ester-arach + coenzyme A(4-)  (endoplasmic reticulum)
   Genes: HGNC:11177 or HGNC:11178

241. EC:3.1.1.13 (r1183)
   Cholesterol-ester-arach + H2O → arachidonate + cholesterol + H+  (endoplasmic reticulum)
   Genes: HGNC:1848 or HGNC:6617